bsubtilis (hollowjellyfish0405/GEM-Analysis-gapseq-AlphaGEM-Zebrafish): mevalonate pathway II (archaea)
Organism: an organism or community that the file does not name
4 reactions and 4 genes.

- 2 Acetyl-CoA <=> CoA + Acetoacetyl-CoA in the cytosol. Acetyl-CoA:acetyl-CoA C-acetyltransferase (EC 2.3.1.16, 2.3.1.9), encoded by sp_O32177_O32177 or sp_P45855_P45855.
- Isopentenyldiphosphate <=> DMAPP in the cytosol. Isopentenyl-diphosphate delta3-delta2-isomerase (EC 5.3.3.2), encoded by sp_P50740_P50740.
- Acetyl-CoA + Butyryl-CoA <=> CoA + 3-Oxohexanoyl-CoA in the cytosol. butanoyl-CoA:acetyl-CoA C-butanoyltransferase (EC 2.3.1.9, 2.3.1.16), encoded by (sp_O32177_O32177 and sp_P45855_P45855) or sp_O07618_O07618.
- Isopentenyl phosphate <=> DMAP in the cytosol. Isopentenyl phosphate isomerase (EC 5.3.3.2), encoded by sp_P50740_P50740.

Genes: sp_O32177_O32177, sp_P45855_P45855, sp_P50740_P50740, sp_O07618_O07618